KBase model GCF_000300295.4: Transport, extracellular
Organism: Piscirickettsia salmonis LF-89 = ATCC VR-1361
3 reactions and 3 genes.
The model file names no subsystems; reactions are grouped by the subsystem or pathway that their identifiers have in BiGG, VMH, KEGG or MetaCyc, so a group may be only a fragment of its pathway.

1. Na+/Proline-L symporter (rxn05221_c0)
   L-Proline [extracellular space] + Na+ [extracellular space] <-> L-Proline [cytosol] + Na+ [cytosol]
   Genes: PSLF89_RS22385

2. calcium transport in/out via proton antiporter (rxn05514_c0), EC 2.A.19.-.-
   Ca2+ [cytosol] + H+ [extracellular space] <-> Ca2+ [extracellular space] + H+ [cytosol]
   Genes: PSLF89_RS25560

3. L-lysine reversible transport via proton symport (rxn09674_c0)
   L-Lysine [extracellular space] + H+ [extracellular space] <-> L-Lysine [cytosol] + H+ [cytosol]
   Genes: PSLF89_RS19375